SRR9222138.asm1 (Gibbons-Lab/2021_microbiome_course_data): Methylglyoxal Metabolism
Organism: an organism or community that the file does not name
7 reactions and 9 genes.
The model file names no subsystems; reactions are grouped by the subsystem or pathway that their identifiers have in BiGG, VMH, KEGG or MetaCyc, so a group may be only a fragment of its pathway.

1. Aminoacetone:oxygen oxidoreductase(deaminating)(flavin-containing) (AACTOOR), EC 1.4.3.21, 1.4.3.4, 1.4.3.6
   Aminoacetone + H2O + O2 -> Hydrogen peroxide + Methylglyoxal + Ammonium  (cytosol)
   Rhea 28186, 28187; KEGG R02529; MetaNetX MNXR95149

2. Aldose reductase (methylglyoxal) (ALR2), EC 1.1.1.-
   H+ + Methylglyoxal + NADPH -> Acetol cytosol + NADP+  (cytosol)
   Genes: k141_119_44 or k141_139_62 or k141_67_54 or k141_76_18 or k141_76_32
   Rhea 27986, 27987; KEGG R02528; MetaNetX MNXR95788

3. D-Lactaldehyde:NAD+ 1-oxidoreductase (LALDO2x), EC 1.1.1.78, 1.1.1.79
   H+ + Methylglyoxal + NADH -> D-Lactaldehyde + NAD+  (cytosol)
   Genes: k141_139_62 or k141_76_18 or k141_76_32
   Rhea 24528, 24529; KEGG R02527; MetaNetX MNXR101008

4. Lacaldehyde reductase (R-propane-1,2-diol forming) (LCARR), EC 1.1.1.77
   H+ + D-Lactaldehyde + NADH <-> (R)-Propane-1,2-diol + NAD+  (cytosol)
   Genes: k141_76_18 or k141_76_32
   Rhea 23872, 23873; KEGG R03080; MetaNetX MNXR95713

5. Lactoylglutathione lyase (LGTHL), EC 4.4.1.5
   Reduced glutathione + Methylglyoxal -> (R)-S-Lactoylglutathione  (cytosol)
   Genes: k141_96_38
   Rhea 19069, 19070; KEGG R02530; MetaNetX MNXR100355

6. Hydroxyacylglutathione hydrolase (GLYOX), EC 3.1.2.6
   H2O + (R)-S-Lactoylglutathione -> Reduced glutathione + H+ + D-Lactate  (cytosol)
   Genes: k141_137_20
   Rhea 25245, 25246; KEGG R01736; MetaNetX MNXR100353

7. Methylglyoxal synthase (MGSA), EC 4.2.3.3
   Dihydroxyacetone phosphate -> Methylglyoxal + Phosphate  (cytosol)
   Genes: k141_11_1 or k141_82_350 (can also be spontaneous)
   Rhea 17937, 17938; KEGG R01016; MetaNetX MNXR101551

Genes: k141_119_44, k141_139_62, k141_67_54, k141_76_18, k141_76_32, k141_137_20, k141_96_38, k141_11_1, k141_82_350